Cardiolipin Biosynthesis CL(a-13:0/15:0/i-20:0/a-21:0) (SMP0679119)

Organism: Rattus norvegicus
Category: Metabolite Pathway / Metabolic
Propagated by homology from SMP0232273

Summary
Cardiolipin (CL) is an important component of the inner mitochondrial membrane where it constitutes about 20% of the total lipid composition. It is essential for the optimal function of numerous enzymes that are involved in mitochondrial energy metabolism (Wikipedia). Cardiolipin biosynthesis occurs mainly in the mitochondria, but there also exists an alternative synthesis route for CDP-diacylglycerol that takes place in the endoplasmic reticulum. This second route may supplement this pathway. All membrane-localized enzymes are coloured dark green in the image. First, dihydroxyacetone phosphate (or glycerone phosphate) from glycolysis is used by the cytosolic enzyme glycerol-3-phosphate dehydrogenase [NAD(+)] to synthesize sn-glycerol 3-phosphate. Second, the mitochondrial outer membrane enzyme glycerol-3-phosphate acyltransferase esterifies an acyl-group to the sn-1 position of sn-glycerol 3-phosphate to form 1-acyl-sn-glycerol 3-phosphate (lysophosphatidic acid or LPA). Third, the enzyme 1-acyl-sn-glycerol-3-phosphate acyltransferase converts LPA into phosphatidic acid (PA or 1,2-diacyl-sn-glycerol 3-phosphate) by esterifying an acyl-group to the sn-2 position of the glycerol backbone. PA is then transferred to the inner mitochondrial membrane to continue cardiolipin synthesis. Fourth, magnesium-dependent phosphatidate cytidylyltransferase catalyzes the conversion of PA into CDP-diacylglycerol. Fifth, CDP-diacylglycerol--glycerol-3-phosphate 3-phosphatidyltransferase synthesizes phosphatidylglycerophosphate (PGP). Sixth, phosphatidylglycerophosphatase and protein-tyrosine phosphatase dephosphorylates PGP to form phosphatidylglycerol (PG). Last, cardiolipin synthase catalyzes the synthesis of cardiolipin by transferring a phosphatidyl group from a second CDP-diacylglycerol to PG. It requires a divalent metal cation cofactor.

References
PMID 15057822, PMID 22673903, PMID 15489334, PMID 15632090